Pathway: Tryptophan metabolism - Klebsiella pneumoniae subsp. pneumoniae ATCC 43816 KPPR1
KEGG pathway kpt00380
Organism: Klebsiella pneumoniae subsp. pneumoniae ATCC 43816 KPPR1 (Prokaryotes > Bacteria > Enterobacteria > Klebsiella)
Derived from the reference map by orthology, which does not show that the pathway is active here.
Class: Metabolism > Amino acid metabolism

Reactions
- 3-Hydroxyanthranilate => Cinnavalininate. 2 3-Hydroxyanthranilate + 4 Oxygen <=> Cinnavalininate + 2 Superoxide + 2 Hydrogen peroxide + 2 H+ (R02670, EC 1.11.1.21, 1.11.1.6). Catalysed by catalase: VK055_1221; catalase-peroxidase: katG (VK055_0671).
- Indolepyruvate => Indole-3-acetaldehyde. Indolepyruvate <=> Indole-3-acetaldehyde + CO2 (R01974, EC 4.1.1.74). Catalysed by indolepyruvate decarboxylase: ipdC (VK055_4773).
- 2-Oxoadipate => Glutaryl-CoA. 2-Oxoadipate + CoA + NAD+ <=> Glutaryl-CoA + CO2 + NADH + H+ (R01933, EC 1.2.1.-). Catalysed by dihydrolipoyl dehydrogenase: lpdA (VK055_2296), lpdA2 (VK055_2450); 2-oxoglutarate dehydrogenase E2 component (dihydrolipoamide succinyltransferase): sucB (VK055_1795).
- Crotonoyl-CoA => (S)-3-Hydroxybutanoyl-CoA. (S)-3-Hydroxybutanoyl-CoA <=> Crotonoyl-CoA + H2O (R03026, EC 4.2.1.17). Catalysed by enoyl-CoA hydratase: VK055_1036; 3-hydroxyacyl-CoA dehydrogenase / enoyl-CoA hydratase / 3-hydroxybutyryl-CoA epimerase: fadJ (VK055_4790); 3-hydroxyacyl-CoA dehydrogenase / enoyl-CoA hydratase / 3-hydroxybutyryl-CoA epimerase / enoyl-CoA isomerase: fadB (VK055_3135).
- (S)-3-Hydroxybutanoyl-CoA => Acetoacetyl-CoA. (S)-3-Hydroxybutanoyl-CoA + NAD+ <=> Acetoacetyl-CoA + NADH + H+ (R01975, EC 1.1.1.35). Catalysed by 3-hydroxyacyl-CoA dehydrogenase / enoyl-CoA hydratase / 3-hydroxybutyryl-CoA epimerase: fadJ; 3-hydroxyacyl-CoA dehydrogenase / enoyl-CoA hydratase / 3-hydroxybutyryl-CoA epimerase / enoyl-CoA isomerase: fadB.
- Acetoacetyl-CoA => Acetyl-CoA. 2 Acetyl-CoA <=> CoA + Acetoacetyl-CoA (R00238, EC 2.3.1.9). Catalysed by acetyl-CoA C-acetyltransferase: VK055_0413, VK055_0789, VK055_4254, thlA (VK055_4877).
